Folate biosynthesis - Hyphomicrobium denitrificans 1NES1
KEGG pathway hdt00790
Organism: Hyphomicrobium denitrificans 1NES1 (Prokaryotes > Bacteria > Alphaproteobacteria > Hyphomicrobium)
Genes are placed on KEGG's reference pathway by orthology. The organism may not use every step.
Class: Metabolism > Metabolism of cofactors and vitamins

[PreQ1 biosynthesis, GTP => 7-Aminomethyl-7-deazaguanine (module M00988, complete in this genome)]
1. GTP => Formamidopyrimidine nucleoside triphosphate. GTP + H2O <=> Formamidopyrimidine nucleoside triphosphate (R00428, EC 3.5.4.16). Catalysed by GTP cyclohydrolase IA: HYPDE_37348, HYPDE_30748, HYPDE_35433.
2. Formamidopyrimidine nucleoside triphosphate => 2,5-Diaminopyrimidine nucleoside triphosphate. Formamidopyrimidine nucleoside triphosphate + H2O <=> 2,5-Diaminopyrimidine nucleoside triphosphate + Formate (R05046, EC 3.5.4.16). Catalysed by GTP cyclohydrolase IA: HYPDE_37348, HYPDE_30748, HYPDE_35433.
3. 2,5-Diaminopyrimidine nucleoside triphosphate <=> 2,5-Diamino-6-(5'-triphosphoryl-3',4'-trihydroxy-2'-oxopentyl)-amino-4-oxopyrimidine (R05048, EC 3.5.4.16). Catalysed by GTP cyclohydrolase IA: HYPDE_37348, HYPDE_30748, HYPDE_35433.
4. 2,5-Diamino-6-(5'-triphosphoryl-3',4'-trihydroxy-2'-oxopentyl)-amino-4-oxopyrimidine => 7,8-Dihydroneopterin 3'-triphosphate. 7,8-Dihydroneopterin 3'-triphosphate + H2O <=> 2,5-Diamino-6-(5'-triphosphoryl-3',4'-trihydroxy-2'-oxopentyl)-amino-4-oxopyrimidine (R04639, EC 3.5.4.16). Catalysed by GTP cyclohydrolase IA: HYPDE_37348, HYPDE_30748, HYPDE_35433.
5. 7,8-Dihydroneopterin 3'-triphosphate => 6-Carboxy-5,6,7,8-tetrahydropterin. 7,8-Dihydroneopterin 3'-triphosphate + H2O <=> 6-Carboxy-5,6,7,8-tetrahydropterin + Acetaldehyde + Triphosphate (R09959, EC 4.1.2.50). Catalysed by 6-pyruvoyltetrahydropterin/6-carboxytetrahydropterin synthase: HYPDE_31713.
6. 6-Carboxy-5,6,7,8-tetrahydropterin => 7-Carboxy-7-carbaguanine. 6-Carboxy-5,6,7,8-tetrahydropterin <=> 7-Carboxy-7-carbaguanine + Ammonia (R10002, EC 4.3.99.3). Catalysed by 7-carboxy-7-deazaguanine synthase: HYPDE_30683.
7. 7-Carboxy-7-carbaguanine => 7-Cyano-7-carbaguanine. 2 ATP + Ammonia + 7-Carboxy-7-carbaguanine <=> 2 AMP + 2 Diphosphate + 7-Cyano-7-carbaguanine (R09978, EC 6.3.4.20). Catalysed by 7-cyano-7-deazaguanine synthase: HYPDE_30668.
8. 7-Cyano-7-carbaguanine => 7-Aminomethyl-7-carbaguanine. 7-Aminomethyl-7-carbaguanine + 2 NADP+ <=> 7-Cyano-7-carbaguanine + 2 NADPH + 2 H+ (R07605, EC 1.7.1.13). Catalysed by 7-cyano-7-deazaguanine reductase: HYPDE_30688.

[Molybdenum cofactor biosynthesis, GTP => molybdenum cofactor (module M00880, complete in this genome)]
1. GTP => (8S)-3',8-Cyclo-7,8-dihydroguanosine 5'-triphosphate. GTP + S-Adenosyl-L-methionine + Reduced acceptor <=> (8S)-3',8-Cyclo-7,8-dihydroguanosine 5'-triphosphate + 5'-Deoxyadenosine + L-Methionine + Acceptor (R09394, EC 4.1.99.22). Catalysed by GTP 3',8-cyclase: HYPDE_37523.
2. (8S)-3',8-Cyclo-7,8-dihydroguanosine 5'-triphosphate => Precursor Z. (8S)-3',8-Cyclo-7,8-dihydroguanosine 5'-triphosphate + H2O <=> Precursor Z + Diphosphate (R11372, EC 4.6.1.17). Catalysed by cyclic pyranopterin monophosphate synthase: HYPDE_31443.
3. Precursor Z => Molybdopterin. Precursor Z + 2 Thiocarboxy-[sulfur-carrier protein] <=> Molybdopterin + 2 Sulfur-carrier protein (R09395, EC 2.8.1.12). Catalysed by molybdopterin synthase catalytic subunit: HYPDE_28433.
4. Molybdopterin => Adenylated molybdopterin. ATP + Molybdopterin <=> Diphosphate + Adenylated molybdopterin (R09726, EC 2.7.7.75). Catalysed by molybdopterin adenylyltransferase: HYPDE_37918.
5. Adenylated molybdopterin => Molybdoenzyme molybdenum cofactor. Adenylated molybdopterin + Molybdate <=> Molybdoenzyme molybdenum cofactor + AMP + H2O (R09735, EC 2.10.1.1). Catalysed by molybdopterin molybdotransferase: HYPDE_31448.

[Tetrahydrofolate biosynthesis, GTP => THF (module M00126, partly present)]
1. GTP => Formamidopyrimidine nucleoside triphosphate. Reaction R00428 (HYPDE_37348, HYPDE_30748, HYPDE_35433), as in step 1 of module M00988.
2. Formamidopyrimidine nucleoside triphosphate => 2,5-Diaminopyrimidine nucleoside triphosphate. Reaction R05046 (HYPDE_37348, HYPDE_30748, HYPDE_35433), as in step 2 of module M00988.
3. 2,5-Diaminopyrimidine nucleoside triphosphate => 2,5-Diamino-6-(5'-triphosphoryl-3',4'-trihydroxy-2'-oxopentyl)-amino-4-oxopyrimidine. Reaction R05048 (HYPDE_37348, HYPDE_30748, HYPDE_35433), as in step 3 of module M00988.
4. 2,5-Diamino-6-(5'-triphosphoryl-3',4'-trihydroxy-2'-oxopentyl)-amino-4-oxopyrimidine => 7,8-Dihydroneopterin 3'-triphosphate. Reaction R04639 (HYPDE_37348, HYPDE_30748, HYPDE_35433), as in step 4 of module M00988.
5. 7,8-Dihydroneopterin 3'-triphosphate => Dihydroneopterin phosphate. Reaction R04638. No gene is listed for this step.
6. Dihydroneopterin phosphate => 7,8-Dihydroneopterin. Reaction R04621. No gene is listed for this step.
7. 7,8-Dihydroneopterin => 6-(Hydroxymethyl)-7,8-dihydropterin. 7,8-Dihydroneopterin <=> Glycolaldehyde + 6-(Hydroxymethyl)-7,8-dihydropterin (R03504, EC 4.1.2.25). Catalysed by 7,8-dihydroneopterin aldolase/epimerase/oxygenase: HYPDE_31308.
8. 6-(Hydroxymethyl)-7,8-dihydropterin => 6-Hydroxymethyl-7,8-dihydropterin diphosphate. ATP + 6-(Hydroxymethyl)-7,8-dihydropterin <=> AMP + 6-Hydroxymethyl-7,8-dihydropterin diphosphate (R03503, EC 2.7.6.3). Catalysed by 2-amino-4-hydroxy-6-hydroxymethyldihydropteridine diphosphokinase: HYPDE_31233.
9. From the product of step 7: 6-(Hydroxymethyl)-7,8-dihydropterin => Dihydropteroate. 6-(Hydroxymethyl)-7,8-dihydropterin + 4-Aminobenzoate <=> Dihydropteroate + H2O (R03066, EC 2.5.1.15). Catalysed by dihydropteroate synthase: HYPDE_35668.
10. From the product of step 8: 6-Hydroxymethyl-7,8-dihydropterin diphosphate => Dihydropteroate. 6-Hydroxymethyl-7,8-dihydropterin diphosphate + 4-Aminobenzoate <=> Diphosphate + Dihydropteroate (R03067, EC 2.5.1.15). Catalysed by dihydropteroate synthase: HYPDE_35668.
11. Dihydropteroate => Dihydrofolate. ATP + Dihydropteroate + L-Glutamate <=> ADP + Orthophosphate + Dihydrofolate (R02237, EC 6.3.2.12, 6.3.2.17). Catalysed by dihydrofolate synthase / folylpolyglutamate synthase: HYPDE_34553.
12. Dihydrofolate <=> Tetrahydrofolate. Tetrahydrofolate + NAD+ <=> Dihydrofolate + NADH + H+ (R00936, EC 1.5.1.3). Catalysed by dihydrofolate reductase: HYPDE_23873. Alternatively: Tetrahydrofolate + NADP+ <=> Dihydrofolate + NADPH + H+ (R00939, EC 1.5.1.3). Catalysed by dihydrofolate reductase: HYPDE_23873.

[Further reactions]
  GTP => 2,5-Diamino-6-(5-phospho-D-ribosylamino)pyrimidin-4(3H)-one. GTP + 4 H2O <=> Formate + 2,5-Diamino-6-(5-phospho-D-ribosylamino)pyrimidin-4(3H)-one + 2 Orthophosphate (R00425, EC 3.5.4.25). Catalysed by GTP cyclohydrolase II: HYPDE_31688; 3,4-dihydroxy 2-butanone 4-phosphate synthase / GTP cyclohydrolase II: HYPDE_32988.
  7,8-Dihydroneopterin 3'-triphosphate => 6-Pyruvoyltetrahydropterin. 7,8-Dihydroneopterin 3'-triphosphate <=> 6-Pyruvoyltetrahydropterin + Triphosphate (R04286, EC 4.2.3.12). Catalysed by 6-pyruvoyltetrahydropterin/6-carboxytetrahydropterin synthase: HYPDE_31713.
  7,8-Dihydroneopterin => 7,8-Dihydroxanthopterin. 7,8-Dihydroneopterin + Oxygen <=> 7,8-Dihydroxanthopterin + Formate + Glycolaldehyde (R11037, EC 1.13.11.81). Catalysed by 7,8-dihydroneopterin aldolase/epimerase/oxygenase: HYPDE_31308.
  7,8-Dihydroneopterin <=> 7,8-Dihydromonapterin (R11073, EC 5.1.99.8). Catalysed by 7,8-dihydroneopterin aldolase/epimerase/oxygenase: HYPDE_31308.
  Dihydrofolate <=> Folate. Dihydrofolate + NAD+ <=> Folate + NADH + H+ (R02235, EC 1.5.1.3). Catalysed by dihydrofolate reductase: HYPDE_23873.
  Folate => Tetrahydrofolate. Tetrahydrofolate + 2 NAD+ <=> Folate + 2 NADH + 2 H+ (R00937, EC 1.5.1.3). Catalysed by dihydrofolate reductase: HYPDE_23873.
  Tetrahydrofolate <=> THF-L-glutamate. ATP + Tetrahydrofolate + L-Glutamate <=> ADP + Orthophosphate + THF-L-glutamate (R00942, EC 6.3.2.17). Catalysed by dihydrofolate synthase / folylpolyglutamate synthase: HYPDE_34553.
  Folate => Tetrahydrofolate. Tetrahydrofolate + 2 NADP+ <=> Folate + 2 NADPH + 2 H+ (R00940, EC 1.5.1.3). Catalysed by dihydrofolate reductase: HYPDE_23873.
  Dihydrofolate <=> Folate. Dihydrofolate + NADP+ <=> Folate + NADPH + H+ (R02236, EC 1.5.1.3). Catalysed by dihydrofolate reductase: HYPDE_23873.
  4a-Hydroxytetrahydrobiopterin => Dihydrobiopterin. 4a-Hydroxytetrahydrobiopterin <=> Dihydrobiopterin + H2O (R04734, EC 4.2.1.96). Catalysed by 4a-hydroxytetrahydrobiopterin dehydratase: HYPDE_31238, HYPDE_27203.
  7,8-Dihydrobiopterin => Tetrahydrobiopterin. Tetrahydrobiopterin + NADP+ <=> 7,8-Dihydrobiopterin + NADPH + H+ (R11765, EC 1.5.1.3). Catalysed by dihydrofolate reductase: HYPDE_23873.
  Molybdoenzyme molybdenum cofactor => Guanylyl molybdenum cofactor. Molybdoenzyme molybdenum cofactor + GTP <=> Guanylyl molybdenum cofactor + Diphosphate (R11581, EC 2.7.7.77). Catalysed by molybdenum cofactor guanylyltransferase: mobA (HYPDE_37513).
  Chorismate => 4-Amino-4-deoxychorismate. Chorismate + L-Glutamine <=> 4-Amino-4-deoxychorismate + L-Glutamate (R01716, EC 2.6.1.85). Catalysed by para-aminobenzoate synthetase / 4-amino-4-deoxychorismate lyase: HYPDE_38178.
  4-Amino-4-deoxychorismate => 4-Aminobenzoate. 4-Amino-4-deoxychorismate <=> 4-Aminobenzoate + Pyruvate (R05553, EC 4.1.3.38). Catalysed by para-aminobenzoate synthetase / 4-amino-4-deoxychorismate lyase: HYPDE_38178.
  7,8-Dihydromethanopterin => 5,6,7,8-Tetrahydromethanopterin. 5,6,7,8-Tetrahydromethanopterin + NADP+ <=> 7,8-Dihydromethanopterin + H+ + NADPH (R03388, EC 1.5.1.47). Catalysed by dihydromethanopterin reductase: HYPDE_31568.
  5,6,7,8-Tetrahydromethanopterin => Tetrahydrosarcinapterin. ATP + 5,6,7,8-Tetrahydromethanopterin + L-Glutamate <=> ADP + Orthophosphate + Tetrahydrosarcinapterin (R09594, EC 6.3.2.33). Catalysed by tetrahydromethanopterin:alpha-L-glutamate ligase: HYPDE_31263.
  5-Phospho-alpha-D-ribose 1-diphosphate + 4-Hydroxybenzoate => 4-(beta-D-Ribofuranosyl)phenol 5'-phosphate. 5-Phospho-alpha-D-ribose 1-diphosphate + 4-Hydroxybenzoate <=> 4-(beta-D-Ribofuranosyl)phenol 5'-phosphate + CO2 + Diphosphate (R11102, EC 2.4.2.54). Catalysed by beta-ribofuranosylaminobenzene 5'-phosphate synthase: HYPDE_31243.
  THF-polyglutamate <=> THF-polyglutamate. ATP + THF-polyglutamate(n) + L-Glutamate <=> ADP + Orthophosphate + THF-polyglutamate(n+1) (R04241, EC 6.3.2.17). Catalysed by dihydrofolate synthase / folylpolyglutamate synthase: HYPDE_34553.

[Compounds on the reference map, across all species]
GTP; Tetrahydrofolate; 5-Phospho-alpha-D-ribose 1-diphosphate; 4-Hydroxybenzoate; Chorismate; Glycolaldehyde; Dihydrobiopterin; Tetrahydrobiopterin; Dihydrofolate; Folate; 4-Aminobenzoate; Sepiapterin; Dihydropteroate; 5,6,7,8-Tetrahydromethanopterin; 6-(Hydroxymethyl)-7,8-dihydropterin; 2,5-Diamino-6-(5-phospho-D-ribosylamino)pyrimidin-4(3H)-one; Pyrimidodiazepine; 7,8-Dihydrobiopterin; THF-polyglutamate; 6-Pyruvoyltetrahydropterin; 6-Lactoyl-5,6,7,8-tetrahydropterin; 6-Hydroxymethyl-7,8-dihydropterin diphosphate; 7,8-Dihydroneopterin; 7,8-Dihydroneopterin 3'-triphosphate; Formamidopyrimidine nucleoside triphosphate; 2,5-Diaminopyrimidine nucleoside triphosphate; Molybdopterin; Dihydroneopterin phosphate; Neopterin; 7,8-Dihydromethanopterin; 2,5-Diamino-6-(5'-triphosphoryl-3',4'-trihydroxy-2'-oxopentyl)-amino-4-oxopyrimidine; Biopterin; THF-L-glutamate; 4-Amino-4-deoxychorismate; 4a-Hydroxytetrahydrobiopterin; 7-Cyano-7-carbaguanine; 7-Aminomethyl-7-carbaguanine; Molybdoenzyme molybdenum cofactor; Precursor Z; Tetrahydrosarcinapterin; Adenylated molybdopterin; Guanylyl molybdenum cofactor; 6-Carboxy-5,6,7,8-tetrahydropterin; 7-Carboxy-7-carbaguanine; L-threo-Tetrahydrobiopterin; 4-(beta-D-Ribofuranosyl)aniline 5'-phosphate; N-[(7,8-Dihydropterin-6-yl)methyl]-4-(beta-D-ribofuranosyl)aniline 5'-phosphate; 7,8-Dihydroneopterin 2'-phosphate; 7,8-Dihydroneopterin 2',3'-cyclic phosphate; 5,6,7,8-Tetrahydromonapterin; 7,8-Dihydromonapterin; 7,8-Dihydroxanthopterin; 7,8-Dihydromonapterin 3'-triphosphate; 4-(beta-D-Ribofuranosyl)phenol 5'-phosphate; (8S)-3',8-Cyclo-7,8-dihydroguanosine 5'-triphosphate; Cytidylyl molybdenum cofactor; Thio-molybdenum cofactor; 6-(1'-Hydroxy-2'-oxopropyl)-tetrahydropterin

[Modules complete in this genome]
  Molybdenum cofactor biosynthesis, GTP => molybdenum cofactor (M00880)
  PreQ1 biosynthesis, GTP => 7-Aminomethyl-7-deazaguanine (M00988)

[Related pathways]
  Purine metabolism; Benzoate degradation; Phenylalanine, tyrosine and tryptophan biosynthesis; One carbon pool by folate; Methane metabolism
